# Metabolic pathways - Nonomuraea gerenzanensis (part 7 of 7)
KEGG pathway ngn01100
Organism: Nonomuraea gerenzanensis (Prokaryotes > Bacteria > Actinomycetota > Nonomuraea)
Projected from a reference pathway through KEGG orthologs, so not all of it need apply to this organism.
Only part of this genome's gene assignments is listed here.

## Further reactions
  D-Glucose 6-phosphate <=> 1D-myo-Inositol 3-phosphate (R07324, EC 5.5.1.4). Catalysed by myo-inositol-1-phosphate synthase: LCN96_22595.
  D-Ornithine <=> D-Arginine. D-Arginine + H2O <=> D-Ornithine + Urea (R02458, EC 3.5.3.10). Catalysed by guanidinobutyrase / D-arginase: speB (LCN96_10105).
  Lactosylceramide sulfate <=> Gangliotriaosylceramide-II3 sulfate. Gangliotriaosylceramide-II3 sulfate + H2O <=> Lactosylceramide sulfate + N-Acetyl-D-galactosamine (R12963, EC 3.2.1.52). Catalysed by hexosaminidase: LCN96_51650, LCN96_52960.
  Glutathione <=> Cys-Gly. Glutathione + H2O <=> Cys-Gly + L-Glutamate (R00494, EC 3.4.19.13). Catalysed by gamma-glutamyltranspeptidase / glutathione hydrolase: LCN96_07370, LCN96_11645, LCN96_41995.
  Cys-Gly <=> Glycine + L-Cysteine. Cys-Gly + H2O <=> L-Cysteine + Glycine (R00899, EC 3.4.11.1, 3.4.11.2). Catalysed by leucyl aminopeptidase: LCN96_17425, LCN96_49430; aminopeptidase N: pepN (LCN96_43845).
  Glutathione <=> (5-L-Glutamyl)-L-amino acid. Glutathione + L-Amino acid <=> Cys-Gly + (5-L-Glutamyl)-L-amino acid (R01262, EC 2.3.2.2). Catalysed by gamma-glutamyltranspeptidase / glutathione hydrolase: LCN96_07370, LCN96_11645, LCN96_41995.
  R-S-Glutathione <=> R-S-Cysteinylglycine. R-S-Glutathione + H2O <=> R-S-Cysteinylglycine + L-Glutamate (R03916, EC 2.3.2.2). Catalysed by gamma-glutamyltranspeptidase / glutathione hydrolase: LCN96_07370, LCN96_11645, LCN96_41995.
  R-S-Cysteinylglycine <=> S-Substituted L-cysteine. R-S-Cysteinylglycine + H2O <=> S-Substituted L-cysteine + Glycine (R04951, EC 3.4.11.1, 3.4.11.2). Catalysed by leucyl aminopeptidase: LCN96_17425, LCN96_49430; aminopeptidase N: pepN.
  Glutathione disulfide <=> Glutathione. Hydrogen peroxide + 2 Glutathione <=> Glutathione disulfide + 2 H2O (R00274, EC 1.11.1.9). Catalysed by glutathione peroxidase: LCN96_40370.
  Peptide <=> L-Proline. Peptide + H2O <=> L-Proline + Peptide (R00135, EC 3.4.11.5). Catalysed by proline iminopeptidase: pip (LCN96_08685), LCN96_21770, LCN96_24715, pip (LCN96_38615), pip (LCN96_50740).
  (R)-Malate <=> Pyruvate. (R)-Malate + NAD+ <=> Pyruvate + CO2 + NADH + H+ (R00215, EC 1.1.1.83). Catalysed by tartrate dehydrogenase/decarboxylase / D-malate dehydrogenase: LCN96_26095.
  4-Hydroxy-2-oxoglutarate <=> Glyoxylate. 4-Hydroxy-2-oxoglutarate <=> Pyruvate + Glyoxylate (R00470, EC 4.1.3.42). Catalysed by 2-dehydro-3-deoxyphosphogluconate aldolase / (4S)-4-hydroxy-2-oxoglutarate aldolase: eda, LCN96_26250, LCN96_32000.
  Formamide <=> Ammonia. Formamide + H2O <=> Formate + Ammonia (R00524, EC 3.5.1.49). Catalysed by formamidase: LCN96_05805, LCN96_13250.
  L-Asparagine <=> L-Aspartate. ATP + L-Aspartate + L-Glutamine + H2O <=> AMP + Diphosphate + L-Asparagine + L-Glutamate (R00578, EC 6.3.5.4). Catalysed by asparagine synthase (glutamine-hydrolysing): LCN96_23525, LCN96_43175, asnB (LCN96_45085), asnB (LCN96_53675).
  ITP <=> IMP. ITP + H2O <=> IMP + Diphosphate (R00720, EC 3.6.1.66). Catalysed by XTP/dITP diphosphohydrolase: rdgB.
  ITP <=> IDP. ATP + IDP <=> ADP + ITP (R00722, EC 2.7.4.6). Catalysed by nucleoside-diphosphate kinase: ndk.
  Ethanol <=> Acetaldehyde. Ethanol + NAD+ <=> Acetaldehyde + NADH + H+ (R00754, EC 1.1.1.1). Catalysed by alcohol dehydrogenase: LCN96_14785, LCN96_23190, LCN96_29795; S-(hydroxymethyl)glutathione dehydrogenase / alcohol dehydrogenase: LCN96_10660, LCN96_27030, LCN96_48605; alcohol dehydrogenase, propanol-preferring: LCN96_19920, adhP.
  D-Ribose <=> D-Ribose 5-phosphate. ATP + D-Ribose <=> ADP + D-Ribose 5-phosphate (R01051, EC 2.7.1.15). Catalysed by ribokinase: rbsK (LCN96_38020).
  ADP-ribose <=> D-Ribose 5-phosphate. ADP-ribose + H2O <=> AMP + D-Ribose 5-phosphate (R01054, EC 3.6.1.13, 3.6.1.-). Catalysed by ADP-ribose diphosphatase: LCN96_29040.
  Butanal <=> Butanoyl-CoA. Butanal + CoA + NAD+ <=> Butanoyl-CoA + NADH + H+ (R01172, EC 1.2.1.10). Catalysed by acetaldehyde dehydrogenase: LCN96_51370.
  O-Acetyl-L-homoserine <=> L-Homocysteine. O-Acetyl-L-homoserine + Hydrogen sulfide <=> L-Homocysteine + Acetate (R01287, EC 2.5.1.49). Catalysed by O-acetylhomoserine (thiol)-lyase: LCN96_23615.
  2-Oxosuccinamate <=> Oxaloacetate. 2-Oxosuccinamate + H2O <=> Oxaloacetate + Ammonia (R00348, EC 3.5.1.3). Catalysed by omega-amidase: LCN96_36610.
  1,4-beta-D-Xylan <=> D-Xylose. D-Xylose + 1,4-beta-D-Xylan <=> 1,4-beta-D-Xylan + H2O (R01433, EC 3.2.1.37). Catalysed by xylan 1,4-beta-xylosidase: LCN96_12980.
  2-Dehydro-3-deoxy-D-xylonate <=> 2,5-Dioxopentanoate. 2-Dehydro-3-deoxy-D-xylonate <=> 2,5-Dioxopentanoate + H2O (R09186, EC 4.2.1.141). Catalysed by 2-dehydro-3-deoxy-D-arabinonate dehydratase: LCN96_13520.
  D-Xylose <=> D-Xylulose (R01432, EC 5.3.1.5). Catalysed by xylose isomerase: xylA.
  Cob(I)alamin <=> Cobamide coenzyme. ATP + Cob(I)alamin <=> Triphosphate + Cobamide coenzyme (R01492, EC 2.5.1.17). Catalysed by cob(I)alamin adenosyltransferase: cobO.
  Deoxycytidine <=> dCMP. dCMP + H2O <=> Deoxycytidine + Orthophosphate (R01664, EC 3.1.3.5). Catalysed by 5'-nucleotidase: LCN96_19930.
  Pyridoxal <=> Pyridoxamine. Pyridoxamine + H2O + Oxygen <=> Pyridoxal + Ammonia + Hydrogen peroxide (R01710, EC 1.4.3.5). Catalysed by pyridoxamine 5'-phosphate oxidase: pdxH.
  Pyridoxal <=> Pyridoxine. Pyridoxine + Oxygen <=> Pyridoxal + Hydrogen peroxide (R01711, EC 1.4.3.5). Catalysed by pyridoxamine 5'-phosphate oxidase: pdxH.
  (R)-S-Lactoylglutathione <=> (R)-Lactate. (R)-S-Lactoylglutathione + H2O <=> Glutathione + (R)-Lactate (R01736, EC 3.1.2.6). Catalysed by hydroxyacylglutathione hydrolase: LCN96_36840.
  O-Acetyl-L-homoserine <=> L-Homoserine. Acetyl-CoA + L-Homoserine <=> CoA + O-Acetyl-L-homoserine (R01776, EC 2.3.1.31). Catalysed by homoserine O-acetyltransferase/O-succinyltransferase: LCN96_23620.
  O-Acetyl-L-homoserine <=> L-Homocysteine. O-Acetyl-L-homoserine + Thiosulfate + Thioredoxin + H+ <=> L-Homocysteine + Sulfite + Thioredoxin disulfide + Acetate (R02026). Catalysed by cystathionine gamma-synthase: LCN96_50305; O-acetylhomoserine (thiol)-lyase: LCN96_23615.
  Imidazole-4-acetaldehyde <=> Imidazole-4-acetate. Imidazole-4-acetaldehyde + NAD+ + H2O <=> Imidazole-4-acetate + NADH + H+ (R04065, EC 1.2.1.3). Catalysed by aldehyde dehydrogenase (NAD+): LCN96_03135, LCN96_27025, LCN96_33455, LCN96_43835, LCN96_47415.
  N-Methylhistamine <=> Methylimidazole acetaldehyde. N-Methylhistamine + H2O + Oxygen <=> Methylimidazole acetaldehyde + Ammonia + Hydrogen peroxide (R04674, EC 1.4.3.4). Catalysed by monoamine oxidase: LCN96_39355, LCN96_48180.
  Nicotinamide-beta-riboside <=> Nicotinamide. Nicotinamide-beta-riboside + Orthophosphate <=> Nicotinamide + alpha-D-Ribose 1-phosphate (R02294, EC 2.4.2.1). Catalysed by purine-nucleoside phosphorylase: LCN96_05715.
  Nicotinamide-beta-riboside <=> Nicotinamide D-ribonucleotide. Nicotinamide D-ribonucleotide + H2O <=> Nicotinamide-beta-riboside + Orthophosphate (R02323, EC 3.1.3.5). Catalysed by 5'-nucleotidase: LCN96_19930.
  Nicotinamide D-ribonucleotide <=> NAD+. NAD+ + H2O <=> AMP + Nicotinamide D-ribonucleotide (R00103, EC 3.6.1.22). Catalysed by NAD+ diphosphatase: nudC.
  Nicotinamide D-ribonucleotide <=> NAD+. ATP + Nicotinamide D-ribonucleotide <=> Diphosphate + NAD+ (R00137, EC 2.7.7.18). Catalysed by nicotinate-nucleotide adenylyltransferase: nadD.
  L-Rhamnose <=> L-Rhamnulose (R02437, EC 5.3.1.14). Catalysed by L-rhamnose isomerase / sugar isomerase: rhaI (LCN96_36505).
  L-Rhamnulose <=> L-Rhamnulose 1-phosphate. ATP + L-Rhamnulose <=> ADP + L-Rhamnulose 1-phosphate (R03014, EC 2.7.1.5). Catalysed by rhamnulokinase: LCN96_36525.
  Deoxyuridine <=> dUMP. dUMP + H2O <=> Deoxyuridine + Orthophosphate (R02102, EC 3.1.3.5). Catalysed by 5'-nucleotidase: LCN96_19930.
  Deoxyuridine <=> Uracil. Deoxyuridine + Orthophosphate <=> Uracil + 2-Deoxy-D-ribose 1-phosphate (R02484, EC 2.4.2.1). Catalysed by purine-nucleoside phosphorylase: LCN96_05715.
  (R)-S-Lactoylglutathione <=> Methylglyoxal. (R)-S-Lactoylglutathione <=> Glutathione + Methylglyoxal (R02530, EC 4.4.1.5). Catalysed by lactoylglutathione lyase: LCN96_43135.
  Mannitol <=> D-Mannitol 1-phosphate. Protein N(pi)-phospho-L-histidine + Mannitol <=> Protein histidine + D-Mannitol 1-phosphate (R02704, EC 2.7.1.197). Catalysed by mannitol PTS system EIIA component: LCN96_22355; mannitol PTS system EIICBA or EIICB component: LCN96_22365.
  2-Deoxy-D-ribose 5-phosphate <=> D-Glyceraldehyde 3-phosphate. 2-Deoxy-D-ribose 5-phosphate <=> D-Glyceraldehyde 3-phosphate + Acetaldehyde (R01066, EC 4.1.2.4). Catalysed by deoxyribose-phosphate aldolase: deoC (LCN96_03130).
  2-Deoxy-D-ribose 5-phosphate <=> Deoxyribose. 2-Deoxy-D-ribose 5-phosphate + ADP <=> Deoxyribose + ATP (R02750, EC 2.7.1.15). Catalysed by ribokinase: rbsK.
  3-Oxoacyl-[acyl-carrier protein] <=> (3R)-3-Hydroxyacyl-[acyl-carrier protein]. (3R)-3-Hydroxyacyl-[acyl-carrier protein] + NADP+ <=> 3-Oxoacyl-[acyl-carrier protein] + NADPH + H+ (R02767, EC 1.1.1.100). Catalysed by 3-oxoacyl-[acyl-carrier protein] reductase: LCN96_05225, LCN96_35460, LCN96_42655, LCN96_43010.
  UDP-N-acetylmuramoyl-L-alanine <=> UDP-N-acetylmuramoyl-L-alanyl-D-glutamate. ATP + UDP-N-acetylmuramoyl-L-alanine + D-Glutamate <=> ADP + Orthophosphate + UDP-N-acetylmuramoyl-L-alanyl-D-glutamate (R02783, EC 6.3.2.9). Catalysed by UDP-N-acetylmuramoylalanine--D-glutamate ligase: murD (LCN96_18375).
  UDPMurNAc(oyl-L-Ala-D-gamma-Glu-L-Lys-D-Ala-D-Ala) <=> MurAc(oyl-L-Ala-D-gamma-Glu-L-Lys-D-Ala-D-Ala)-diphospho-undecaprenol. UDPMurNAc(oyl-L-Ala-D-gamma-Glu-L-Lys-D-Ala-D-Ala) + di-trans,poly-cis-Undecaprenyl phosphate <=> UMP + MurAc(oyl-L-Ala-D-gamma-Glu-L-Lys-D-Ala-D-Ala)-diphospho-undecaprenol (R05629, EC 2.7.8.13). Catalysed by phospho-N-acetylmuramoyl-pentapeptide-transferase: mraY.
  MurAc(oyl-L-Ala-D-gamma-Glu-L-Lys-D-Ala-D-Ala)-diphospho-undecaprenol <=> Undecaprenyl-diphospho-N-acetylmuramoyl-(N-acetylglucosamine)-L-alanyl-gamma-D-glutamyl-L-lysyl-D-alanyl-D-alanine. MurAc(oyl-L-Ala-D-gamma-Glu-L-Lys-D-Ala-D-Ala)-diphospho-undecaprenol + UDP-N-acetyl-alpha-D-glucosamine <=> Undecaprenyl-diphospho-N-acetylmuramoyl-(N-acetylglucosamine)-L-alanyl-gamma-D-glutamyl-L-lysyl-D-alanyl-D-alanine + UDP (R05662, EC 2.4.1.227). Catalysed by UDP-N-acetylglucosamine--N-acetylmuramyl-(pentapeptide) pyrophosphoryl-undecaprenol N-acetylglucosamine transferase: murG.
  Undecaprenyl-diphospho-N-acetylmuramoyl-(N-acetylglucosamine)-L-alanyl-gamma-D-glutamyl-L-lysyl-D-alanyl-D-alanine <=> Undecaprenyl-diphospho-N-acetylmuramoyl-(N-acetylglucosamine)-L-alanyl-D-isoglutaminyl-L-lysyl-D-alanyl-D-alanine. ATP + Undecaprenyl-diphospho-N-acetylmuramoyl-(N-acetylglucosamine)-L-alanyl-gamma-D-glutamyl-L-lysyl-D-alanyl-D-alanine + Ammonia <=> ADP + Orthophosphate + Undecaprenyl-diphospho-N-acetylmuramoyl-(N-acetylglucosamine)-L-alanyl-D-isoglutaminyl-L-lysyl-D-alanyl-D-alanine (R05030, EC 6.3.5.13). Catalysed by lipid II isoglutaminyl synthase (glutamine-hydrolysing): LCN96_03885; lipid II isoglutaminyl synthase (glutamine-hydrolysing): LCN96_03880.
  XTP <=> Xanthosine 5'-phosphate. XTP + H2O <=> Xanthosine 5'-phosphate + Diphosphate (R02720, EC 3.6.1.66). Catalysed by XTP/dITP diphosphohydrolase: rdgB.
  5-Hydroxyindoleacetaldehyde <=> Serotonin. Serotonin + H2O + Oxygen <=> 5-Hydroxyindoleacetaldehyde + Ammonia + Hydrogen peroxide (R02908, EC 1.4.3.4). Catalysed by monoamine oxidase: LCN96_39355, LCN96_48180.
  Pantetheine <=> Pantetheine 4'-phosphate. ATP + Pantetheine <=> ADP + Pantetheine 4'-phosphate (R02971, EC 2.7.1.33). Catalysed by type I pantothenate kinase: coaA.
  UDP-N-acetylmuramoyl-L-alanine <=> UDP-N-acetylmuramate. ATP + UDP-N-acetylmuramate + L-Alanine <=> ADP + Orthophosphate + UDP-N-acetylmuramoyl-L-alanine (R03193, EC 6.3.2.8). Catalysed by UDP-N-acetylmuramate--alanine ligase: murC (LCN96_18390).
  O-Acetyl-L-homoserine <=> L-Cystathionine. O-Acetyl-L-homoserine + L-Cysteine <=> L-Cystathionine + Acetate (R03217, EC 2.5.1.48). Catalysed by cystathionine gamma-synthase: LCN96_50305.
  4-Trimethylammoniobutanal <=> 4-Trimethylammoniobutanoate. 4-Trimethylammoniobutanal + NAD+ + H2O <=> 4-Trimethylammoniobutanoate + NADH + H+ (R03283, EC 1.2.1.3). Catalysed by aldehyde dehydrogenase (NAD+): LCN96_03135, LCN96_27025, LCN96_33455, LCN96_43835, LCN96_47415.
  2-Carboxy-2,5-dihydro-5-oxofuran-2-acetate <=> 3-Carboxy-cis,cis-muconate (R03307, EC 5.5.1.2). Catalysed by 3-carboxy-cis,cis-muconate cycloisomerase: pcaB (LCN96_14530).
  3-Carboxy-cis,cis-muconate <=> 3,4-Dihydroxybenzoate. 3,4-Dihydroxybenzoate + Oxygen <=> 3-Carboxy-cis,cis-muconate (R01631, EC 1.13.11.3). Catalysed by protocatechuate 3,4-dioxygenase, alpha subunit: pcaG (LCN96_14525); protocatechuate 3,4-dioxygenase, beta subunit: pcaH (LCN96_14520).
  2-Carboxy-2,5-dihydro-5-oxofuran-2-acetate <=> 2-Oxo-2,3-dihydrofuran-5-acetate. 2-Carboxy-2,5-dihydro-5-oxofuran-2-acetate <=> 2-Oxo-2,3-dihydrofuran-5-acetate + CO2 (R03470, EC 4.1.1.44). Catalysed by 4-carboxymuconolactone decarboxylase: LCN96_33470, LCN96_40325; 3-oxoadipate enol-lactonase / 4-carboxymuconolactone decarboxylase: pcaC.
  2',3'-Cyclic AMP <=> 3'-AMP. 2',3'-Cyclic AMP + H2O <=> 3'-AMP (R03537, EC 3.1.4.16). Catalysed by 2',3'-cyclic-nucleotide 2'-phosphodiesterase / 3'-nucleotidase: LCN96_52155.
  3'-AMP <=> Adenosine. 3'-AMP + H2O <=> Adenosine + Orthophosphate (R01562, EC 3.1.3.6). Catalysed by 2',3'-cyclic-nucleotide 2'-phosphodiesterase / 3'-nucleotidase: LCN96_52155.
  2',3'-Cyclic UMP <=> 3'-UMP. 2',3'-Cyclic UMP + H2O <=> 3'-UMP (R03538, EC 3.1.4.16). Catalysed by 2',3'-cyclic-nucleotide 2'-phosphodiesterase / 3'-nucleotidase: LCN96_52155.
  3'-UMP <=> Uridine. 3'-UMP + H2O <=> Uridine + Orthophosphate (R01877, EC 3.1.3.6). Catalysed by 2',3'-cyclic-nucleotide 2'-phosphodiesterase / 3'-nucleotidase: LCN96_52155.
  Carbamate <=> Carbamoyl phosphate. ATP + Carbamate <=> ADP + Carbamoyl phosphate (R01395, EC 2.7.2.2, 6.3.5.5). Catalysed by carbamate kinase: arcC, LCN96_34775; carbamoyl-phosphate synthase large subunit: carB; carbamoyl-phosphate synthase small subunit: carA.
  D-Allose 6-phosphate <=> D-Allulose 6-phosphate (R09030, EC 5.3.1.6). Catalysed by ribose 5-phosphate isomerase B: LCN96_46300.
  Hydrogen selenide <=> Selenophosphoric acid. ATP + Hydrogen selenide + H2O <=> AMP + Selenophosphoric acid + Orthophosphate (R03595, EC 2.7.9.3). Catalysed by selenide, water dikinase: selD (LCN96_14815).
  Selenophosphoric acid <=> L-Selenocysteinyl-tRNA(Sec). L-Seryl-tRNA(Sec) + Selenophosphoric acid <=> L-Selenocysteinyl-tRNA(Sec) + Orthophosphate (R08219, EC 2.9.1.1). Catalysed by L-seryl-tRNA(Ser) seleniumtransferase: selA (LCN96_14805).
  2-Dehydro-3-deoxy-L-fuconate <=> L-Fuconate. L-Fuconate <=> 2-Dehydro-3-deoxy-L-fuconate + H2O (R03688, EC 4.2.1.68). Catalysed by L-fuconate dehydratase: LCN96_48535.
  Aminoacetone <=> Methylglyoxal. Aminoacetone + H2O + Oxygen <=> Methylglyoxal + Ammonia + Hydrogen peroxide (R02529, EC 1.4.3.21, 1.4.3.4). Catalysed by monoamine oxidase: LCN96_39355, LCN96_48180; primary-amine oxidase: LCN96_13800.
  Phylloquinone <=> Phylloquinol. Phylloquinone + NADH + H+ <=> Phylloquinol + NAD+ (R03816, EC 1.6.5.2). Catalysed by NAD(P)H dehydrogenase (quinone): wrbA; NAD(P)H dehydrogenase (quinone): LCN96_18045, LCN96_46915.
  Glutaminyl-tRNA <=> L-Glutamyl-tRNA(Gln). Glutaminyl-tRNA + L-Glutamate + Orthophosphate + ADP <=> L-Glutamyl-tRNA(Gln) + L-Glutamine + ATP + H2O (R03905, EC 6.3.5.7). Catalysed by aspartyl-tRNA(Asn)/glutamyl-tRNA(Gln) amidotransferase subunit A: LCN96_21470, gatA (LCN96_48020); aspartyl-tRNA(Asn)/glutamyl-tRNA(Gln) amidotransferase subunit B: gatB (LCN96_48005); aspartyl-tRNA(Asn)/glutamyl-tRNA(Gln) amidotransferase subunit C: gatC (LCN96_48025).
  2',3'-Cyclic CMP <=> 3'-CMP. 2',3'-Cyclic CMP + H2O <=> 3'-CMP (R03929, EC 3.1.4.16). Catalysed by 2',3'-cyclic-nucleotide 2'-phosphodiesterase / 3'-nucleotidase: LCN96_52155.
  3'-CMP <=> Cytidine. 3'-CMP + H2O <=> Cytidine + Orthophosphate (R02370, EC 3.1.3.6). Catalysed by 2',3'-cyclic-nucleotide 2'-phosphodiesterase / 3'-nucleotidase: LCN96_52155.
  Globoside <=> alpha-D-Galactosyl-(1->4)-beta-D-galactosyl-(1->4)-beta-D-glucosyl-(1<->1)-ceramide. alpha-D-Galactosyl-(1->4)-beta-D-galactosyl-(1->4)-beta-D-glucosyl-(1<->1)-ceramide + N-Acetyl-D-galactosamine <=> Globoside + H2O (R04184, EC 3.2.1.52). Catalysed by hexosaminidase: LCN96_51650, LCN96_52960.
  alpha-D-Galactosyl-(1->4)-beta-D-galactosyl-(1->4)-beta-D-glucosyl-(1<->1)-ceramide <=> Lactosylceramide. alpha-D-Galactosyl-(1->4)-beta-D-galactosyl-(1->4)-beta-D-glucosyl-(1<->1)-ceramide + H2O <=> D-Galactose + Lactosylceramide (R03618, EC 3.2.1.22). Catalysed by alpha-galactosidase: LCN96_27375, LCN96_27385; alpha-galactosidase: LCN96_32420, LCN96_35025, LCN96_44890, LCN96_52240.
  2-Methylbut-2-enoyl-CoA <=> (S)-2-Methylbutanoyl-CoA. (S)-2-Methylbutanoyl-CoA + Acceptor <=> 2-Methylbut-2-enoyl-CoA + Reduced acceptor (R03172, EC 1.3.8.7). Catalysed by acyl-CoA dehydrogenase: LCN96_22640.
  N-Acetyl-D-galactosaminyl-(N-acetylneuraminyl)-D-galactosyl-D-glucosylceramide <=> GM3. N-Acetyl-D-galactosaminyl-(N-acetylneuraminyl)-D-galactosyl-D-glucosylceramide + H2O <=> GM3 + N-Acetyl-D-galactosamine (R04586, EC 3.2.1.52). Catalysed by hexosaminidase: LCN96_51650, LCN96_52960.
  GM3 <=> Lactosylceramide. Lactosylceramide + N-Acetylneuraminate <=> GM3 + H2O (R03491, EC 3.2.1.18). Catalysed by sialidase-1: LCN96_21785.
  Phenylpropanoate <=> cis-3-(Carboxy-ethyl)-3,5-cyclo-hexadiene-1,2-diol. Phenylpropanoate + Oxygen + NADH + H+ <=> cis-3-(Carboxy-ethyl)-3,5-cyclo-hexadiene-1,2-diol + NAD+ (R06782, EC 1.14.12.19). Catalysed by 3-phenylpropionate/trans-cinnamate dioxygenase ferredoxin reductase component: LCN96_29685.
  5-Hydroxyindoleacetaldehyde <=> 5-Hydroxyindoleacetate. 5-Hydroxyindoleacetaldehyde + NAD+ + H2O <=> 5-Hydroxyindoleacetate + H+ + NADH (R04903, EC 1.2.1.3). Catalysed by aldehyde dehydrogenase (NAD+): LCN96_03135, LCN96_27025, LCN96_33455, LCN96_43835, LCN96_47415.
  5-Hydroxykynurenamine <=> 4,6-Dihydroxyquinoline. 5-Hydroxykynurenamine + H2O + Oxygen <=> 4,6-Dihydroxyquinoline + Ammonia + Hydrogen peroxide + H2O (R04908, EC 1.4.3.4). Catalysed by monoamine oxidase: LCN96_39355, LCN96_48180.
  L-Selenocysteine <=> L-Selenocystathionine. O-Phosphorylhomoserine + L-Selenocysteine <=> L-Selenocystathionine + Orthophosphate (R04944, EC 2.5.1.48). Catalysed by cystathionine gamma-synthase: LCN96_50305.
  L-Selenocystathionine <=> Selenohomocysteine. L-Selenocystathionine + H2O <=> Selenohomocysteine + Ammonia + Pyruvate (R04941, EC 4.4.1.13). Catalysed by cysteine-S-conjugate beta-lyase: LCN96_42885.
  Selenohomocysteine <=> L-Selenomethionine. Selenohomocysteine + 5-Methyltetrahydropteroyltri-L-glutamate <=> L-Selenomethionine + Tetrahydropteroyltri-L-glutamate (R09365, EC 2.1.1.13, 2.1.1.14). Catalysed by 5-methyltetrahydrofolate--homocysteine methyltransferase: metH; 5-methyltetrahydropteroyltriglutamate--homocysteine methyltransferase: metE, LCN96_35655.
  L-Selenomethionine <=> Methaneselenol. L-Selenomethionine + H2O <=> Methaneselenol + Ammonia + 2-Oxobutanoate (R04770, EC 4.4.1.11). Catalysed by methionine-gamma-lyase: LCN96_16410.
  L-Selenomethionine <=> Selenomethionyl-tRNA(Met). ATP + L-Selenomethionine + tRNA(Met) <=> AMP + Diphosphate + Selenomethionyl-tRNA(Met) (R04773, EC 6.1.1.10). Catalysed by methionyl-tRNA synthetase: metG (LCN96_47120), metG (LCN96_50640).
  L-Selenocysteine <=> L-Selenocystathionine. O-Succinyl-L-homoserine + L-Selenocysteine <=> L-Selenocystathionine + Succinate (R04946, EC 2.5.1.48). Catalysed by cystathionine gamma-synthase: LCN96_50305.
  D-Urobilinogen <=> Bilirubin beta-diglucuronide. Bilirubin beta-diglucuronide + 2 H2O + 3 Reduced acceptor <=> D-Urobilinogen + 2 D-Glucuronate + 3 Acceptor (R04979, EC 3.2.1.31). Catalysed by beta-glucuronidase: uidA.
  GA2 <=> Lactosylceramide. GA2 + H2O <=> Lactosylceramide + N-Acetyl-D-galactosamine (R03492, EC 3.2.1.52). Catalysed by hexosaminidase: LCN96_51650, LCN96_52960.
  2',3'-Cyclic GMP <=> Guanosine 3'-phosphate. 2',3'-Cyclic GMP + H2O <=> Guanosine 3'-phosphate (R05135, EC 3.1.4.16). Catalysed by 2',3'-cyclic-nucleotide 2'-phosphodiesterase / 3'-nucleotidase: LCN96_52155.
  Guanosine 3'-phosphate <=> Guanosine. Guanosine 3'-phosphate + H2O <=> Guanosine + Orthophosphate (R02148, EC 3.1.3.6). Catalysed by 2',3'-cyclic-nucleotide 2'-phosphodiesterase / 3'-nucleotidase: LCN96_52155.
  trans-3-Chloroacrylic acid <=> trans-3-Chloroallyl aldehyde. trans-3-Chloroallyl aldehyde + H2O <=> trans-3-Chloroacrylic acid + 2 H+ (R05237, EC 1.2.1.3). Catalysed by aldehyde dehydrogenase (NAD+): LCN96_03135, LCN96_27025, LCN96_33455, LCN96_43835, LCN96_47415.
  trans-3-Chloroallyl aldehyde <=> trans-3-Chloro-2-propene-1-ol. trans-3-Chloro-2-propene-1-ol + NAD+ <=> trans-3-Chloroallyl aldehyde + NADH + H+ (R05233, EC 1.1.1.1). Catalysed by alcohol dehydrogenase: LCN96_14785, LCN96_23190, LCN96_29795; S-(hydroxymethyl)glutathione dehydrogenase / alcohol dehydrogenase: LCN96_10660, LCN96_27030, LCN96_48605; alcohol dehydrogenase, propanol-preferring: LCN96_19920, adhP.
  cis-3-Chloroacrylic acid <=> cis-3-Chloroallyl aldehyde. cis-3-Chloroallyl aldehyde + H2O <=> cis-3-Chloroacrylic acid + 2 H+ (R05238, EC 1.2.1.3). Catalysed by aldehyde dehydrogenase (NAD+): LCN96_03135, LCN96_27025, LCN96_33455, LCN96_43835, LCN96_47415.
  cis-3-Chloroallyl aldehyde <=> cis-3-Chloro-2-propene-1-ol. cis-3-Chloro-2-propene-1-ol + NAD+ <=> cis-3-Chloroallyl aldehyde + NADH + H+ (R05234, EC 1.1.1.1). Catalysed by alcohol dehydrogenase: LCN96_14785, LCN96_23190, LCN96_29795; S-(hydroxymethyl)glutathione dehydrogenase / alcohol dehydrogenase: LCN96_10660, LCN96_27030, LCN96_48605; alcohol dehydrogenase, propanol-preferring: LCN96_19920, adhP.
  Chloroacetic acid <=> Chloroacetaldehyde. Chloroacetaldehyde + NAD+ + H2O <=> Chloroacetic acid + NADH + H+ (R05286, EC 1.2.1.3). Catalysed by aldehyde dehydrogenase (NAD+): LCN96_03135, LCN96_27025, LCN96_33455, LCN96_43835, LCN96_47415.
  cis-2-Chloro-4-carboxymethylenebut-2-en-1,4-olide <=> 2-Chloromaleylacetate. cis-2-Chloro-4-carboxymethylenebut-2-en-1,4-olide + H2O <=> 2-Chloromaleylacetate (R05511, EC 3.1.1.45). Catalysed by carboxymethylenebutenolidase: LCN96_10680, LCN96_12610.
  (R,R)-Tartaric acid <=> 2-Hydroxy-3-oxosuccinate. (R,R)-Tartaric acid + NAD+ <=> 2-Hydroxy-3-oxosuccinate + NADH + H+ (R06180, EC 1.1.1.93). Catalysed by tartrate dehydrogenase/decarboxylase / D-malate dehydrogenase: LCN96_26095.
  4-Fluoromuconolactone <=> 2-Maleylacetate. 4-Fluoromuconolactone + H2O <=> 2-Maleylacetate + Hydrofluoric acid (R08121, EC 3.1.1.45). Catalysed by carboxymethylenebutenolidase: LCN96_10680, LCN96_12610.
  1D-chiro-Inositol <=> 1-Keto-D-chiro-inositol. 1D-chiro-Inositol + NAD+ <=> 1-Keto-D-chiro-inositol + NADH + H+ (R09951, EC 1.1.1.369). Catalysed by myo-inositol 2-dehydrogenase / D-chiro-inositol 1-dehydrogenase: LCN96_50005.
  Linamarin <=> Acetone cyanohydrin. Linamarin + H2O <=> Acetone cyanohydrin + beta-D-Glucose (R10040, EC 3.2.1.21). Catalysed by beta-glucosidase: LCN96_17370, LCN96_42420; beta-glucosidase: LCN96_08525, LCN96_15845, LCN96_20255, LCN96_35645, LCN96_39655, LCN96_47405, LCN96_51685.
  (S)-2-Aminobutanoate <=> 2-Oxobutanoate. (S)-2-Aminobutanoate + 2-Oxoglutarate <=> 2-Oxobutanoate + L-Glutamate (R10991, EC 2.6.1.42). Catalysed by branched-chain amino acid aminotransferase: LCN96_23470, LCN96_36995, LCN96_37745, LCN96_47815, LCN96_51535.
  (S)-2-Aminobutanoate <=> gamma-L-Glutamyl-L-2-aminobutyrate. ATP + L-Glutamate + (S)-2-Aminobutanoate <=> ADP + Orthophosphate + gamma-L-Glutamyl-L-2-aminobutyrate (R10993, EC 6.3.2.2). Catalysed by glutamate---cysteine ligase: egtA.
  Acyl-[acyl-carrier protein] <=> Acyl phosphate. Acyl-[acyl-carrier protein] + Orthophosphate <=> Acyl phosphate + Acyl-carrier protein (R12240, EC 2.3.1.274). Catalysed by phosphate acyltransferase: plsX (LCN96_26725), plsX (LCN96_52685).
  Bilirubin <=> Biliverdin. Bilirubin + Oxidised coenzyme F420-(gamma-Glu)n <=> Biliverdin + Reduced coenzyme F420-(gamma-Glu)n (R12481, EC 1.3.98.-). Catalysed by F420H(2)-dependent biliverdin reductase: LCN96_34185.
  Daidzin <=> Daidzein. Daidzin + H2O <=> Daidzein + beta-D-Glucose (R13051, EC 3.2.1.21). Catalysed by beta-glucosidase: LCN96_17370, LCN96_42420; beta-glucosidase: LCN96_08525, LCN96_15845, LCN96_20255, LCN96_35645, LCN96_39655, LCN96_47405, LCN96_51685.

## Other genes on the map
  atpB (LCN96_06900): F-type H+-transporting ATPase subunit a [K02108]
  atpB (LCN96_08955): F-type H+-transporting ATPase subunit a [K02108]
  LCN96_08965: F0F1 ATP synthase subunit B [K02109]
  atpE (LCN96_08960): F-type H+-transporting ATPase subunit c [K02110]
  atpE (LCN96_12690): F-type H+-transporting ATPase subunit c [K02110]
  atpA (LCN96_08975): F-type H+/Na+-transporting ATPase subunit alpha [K02111; EC 7.1.2.2, 7.2.2.1]
  atpD (LCN96_08985): F-type H+/Na+-transporting ATPase subunit beta [K02112; EC 7.1.2.2, 7.2.2.1]
  LCN96_08990: F0F1 ATP synthase subunit epsilon [K02114]
  ctaD (LCN96_17560): cytochrome c oxidase subunit I [K02274; EC 7.1.1.9]
  ctaD (LCN96_25030): cytochrome c oxidase subunit I [K02274; EC 7.1.1.9]
  ctaD (LCN96_39835): cytochrome c oxidase subunit I [K02274; EC 7.1.1.9]
  LCN96_18355: serine hydrolase [K03587; EC 3.4.16.4]
  LCN96_17595: Rieske 2Fe-2S domain-containing protein [K03890; EC 7.1.1.8]
  LCN96_47385: penicillin-binding protein 2 [K05364]
  mrdA (LCN96_37835): penicillin-binding protein 2 [K05515; EC 3.4.16.4]
  mrdA (LCN96_43610): penicillin-binding protein 2 [K05515; EC 3.4.16.4]
  LCN96_05590: D-alanyl-D-alanine carboxypeptidase [K07258; EC 3.4.16.4]
  LCN96_38235: serine hydrolase [K07258; EC 3.4.16.4]
  LCN96_46480: serine hydrolase [K07258; EC 3.4.16.4]
  dacB (LCN96_47875): D-alanyl-D-alanine carboxypeptidase/D-alanyl-D-alanine-endopeptidase [K07259; EC 3.4.16.4, 3.4.21.-]
  dacB (LCN96_55110): D-alanyl-D-alanine carboxypeptidase/D-alanyl-D-alanine-endopeptidase [K07259; EC 3.4.16.4, 3.4.21.-]
  LCN96_07815: VanY-like protein [K07260; EC 3.4.17.14]
  LCN96_51015: D-alanyl-D-alanine carboxypeptidase family protein [K07260; EC 3.4.17.14]
  vanY-N (LCN96_53725): D,D-peptidase/D,D-carboxypeptidase VanY-N [K07260; EC 3.4.17.14]
  LCN96_13840: C45 family peptidase [K19200]
  LCN96_24430: cytochrome P450 [K21164]
  LCN96_36600: beta-lactamase family protein [K21469; EC 3.4.16.4]

## Modules complete in this genome
  Valine/isoleucine biosynthesis, pyruvate => valine / 2-oxobutanoate => isoleucine (M00019)
  Serine biosynthesis, glycerate-3P => serine (M00020)
  Tryptophan biosynthesis, chorismate => tryptophan (M00023)
  Fumarate reductase, prokaryotes (M00150)
  C10-C20 isoprenoid biosynthesis, bacteria (M00364)
  C10-C20 isoprenoid biosynthesis, archaea (M00365)
  Histidine biosynthesis, PRPP => histidine (M00026)
  Ornithine biosynthesis, glutamate => ornithine (M00028)
  Methionine degradation (M00035)
  De novo purine biosynthesis, PRPP + glutamine => IMP (M00048)
  Adenine ribonucleotide biosynthesis, IMP => ADP,ATP (M00049)
  beta-Oxidation, acyl-CoA synthesis (M00086)
  NADH:quinone oxidoreductase, prokaryotes (M00144)
  Citrate cycle, first carbon oxidation, oxaloacetate => 2-oxoglutarate (M00010)
  Citrate cycle, second carbon oxidation, 2-oxoglutarate => oxaloacetate (M00011)
  Glyoxylate cycle (M00012)
  Glycolysis, core module involving three-carbon compounds (M00002)
  Gluconeogenesis, oxaloacetate => fructose-6P (M00003)
  Glycolysis (Embden-Meyerhof pathway), glucose => pyruvate (M00001)
  Pentose phosphate pathway, non-oxidative phase, fructose-6P => ribose-5P (M00007)
  Entner-Doudoroff pathway, glucose-6P => glyceraldehyde-3P + pyruvate (M00008)
  Citrate cycle (TCA cycle, Krebs cycle) (M00009)
  Proline biosynthesis, glutamate => proline (M00015)
  Lysine biosynthesis, succinyl-DAP pathway, aspartate => lysine (M00016)
  Methionine biosynthesis, aspartate => homoserine => methionine (M00017)
  Threonine biosynthesis, aspartate => homoserine => threonine (M00018)
  Coenzyme A biosynthesis, pantothenate => CoA (M00120)
  Heme biosynthesis, plants and bacteria, glutamate => heme (M00121)
  Propanoyl-CoA metabolism, propanoyl-CoA => succinyl-CoA (M00741)
  Purine degradation, xanthine => urea (M00546)
  Cytochrome bc1 complex respiratory unit (M00151)
  Cytochrome c oxidase, prokaryotes (M00155)
  UDP-Glc biosynthesis, Glc => UDP-Glc (M00549)
  Glycine cleavage system (M00621)
  Galactose degradation, Leloir pathway, galactose => alpha-D-glucose-1P (M00632)
  UDP-Gal biosynthesis, Gal => UDP-Gal (M00554)
  Dissimilatory nitrate reduction, nitrate => ammonia (M00530)
  Isoleucine biosynthesis, threonine => 2-oxobutanoate => isoleucine (M00570)
  F-type ATPase, prokaryotes and chloroplasts (M00157)
  Phosphate acetyltransferase-acetate kinase pathway, acetyl-CoA => acetate (M00579)
  Leucine biosynthesis, 2-oxoisovalerate => 2-oxoisocaproate (M00432)
  CAM (Crassulacean acid metabolism), dark (M00168)
  Pyruvate oxidation, pyruvate => acetyl-CoA (M00307)
  Phosphatidylcholine (PC) biosynthesis, PE => PC (M00091)
  Phosphatidylethanolamine (PE) biosynthesis, PA => PS => PE (M00093)
  9-membered enediyne core biosynthesis, malonyl-CoA => 3-hydroxyhexadeca-4,6,8,10,12,14-hexaenoyl-ACP => 9-membered enediyne core (M00824)
  Arginine biosynthesis, ornithine => arginine (M00844)
  dTDP-L-Rha biosynthesis, Glc-1P => dTDP-L-Rha (M00793)
  Lipoic acid biosynthesis, plants and bacteria, octanoyl-ACP => dihydrolipoyl-E2/H (M00881)
  Pyrimidine deoxyribonucleotide biosynthesis, UDP => dTTP (M00938)
  Proline metabolism (M00972)
  UDP-GlcNAc biosynthesis, prokaryotes, Fru-6P => UDP-GlcNAc (M00909)
  Adenine ribonucleotide degradation, AMP => Urate (M00958)
  Pyridoxal phosphate biosynthesis, R5P + glyceraldehyde-3P + glutamine => pyridoxal-P (M00916)
  UDP-MurNAc biosynthesis, Fru-6P => UDP-MurNAc (M00995)
  Ergothioneine biosynthesis, bacteria, histidine => ergothioneine (M01062)
  Ornithine-ammonia cycle (M00978)
  GDP-Man biosynthesis, Fru-6P => GDP-Man (M01000)

## Related pathways
  Glycolysis / Gluconeogenesis; Citrate cycle (TCA cycle); Pentose phosphate pathway; Pentose and glucuronate interconversions; Fructose and mannose metabolism; Galactose metabolism; Ascorbate and aldarate metabolism; Fatty acid biosynthesis; Fatty acid degradation; Mycolic acid biosynthesis; Steroid biosynthesis; Ubiquinone and other terpenoid-quinone biosynthesis; Oxidative phosphorylation; Arginine biosynthesis; Purine metabolism; Pyrimidine metabolism; Alanine, aspartate and glutamate metabolism; Glycine, serine and threonine metabolism; Monobactam biosynthesis; Cysteine and methionine metabolism; Valine, leucine and isoleucine degradation; Valine, leucine and isoleucine biosynthesis; Lysine biosynthesis; Lysine degradation; Penicillin and cephalosporin biosynthesis; Arginine and proline metabolism; Carbapenem biosynthesis; Prodigiosin biosynthesis; Histidine metabolism; Tyrosine metabolism; Phenylalanine metabolism; Chlorocyclohexane and chlorobenzene degradation; Benzoate degradation; Fluorobenzoate degradation; Tryptophan metabolism; Phenylalanine, tyrosine and tryptophan biosynthesis; Novobiocin biosynthesis; Phenazine biosynthesis; beta-Alanine metabolism; Taurine and hypotaurine metabolism; Selenocompound metabolism; Cyanoamino acid metabolism; D-Amino acid metabolism; Glutathione metabolism; Starch and sucrose metabolism; Other glycan degradation; Other types of O-glycan biosynthesis; Mannose type O-glycan biosynthesis; Amino sugar and nucleotide sugar metabolism; Streptomycin biosynthesis; Polyketide sugar unit biosynthesis; Acarbose and validamycin biosynthesis; Lipopolysaccharide biosynthesis; O-Antigen nucleotide sugar biosynthesis; O-Antigen repeat unit biosynthesis; Exopolysaccharide biosynthesis; Peptidoglycan biosynthesis; Teichoic acid biosynthesis; Glycerolipid metabolism; Inositol phosphate metabolism; Glycerophospholipid metabolism; Arabinogalactan biosynthesis - Mycobacterium; alpha-Linolenic acid metabolism; Sphingolipid metabolism; Pyruvate metabolism; Dioxin degradation; Xylene degradation; Toluene degradation; Polycyclic aromatic hydrocarbon degradation; Chloroalkane and chloroalkene degradation; Naphthalene degradation; Aminobenzoate degradation; Glyoxylate and dicarboxylate metabolism; Nitrotoluene degradation; Propanoate metabolism; Styrene degradation; Butanoate metabolism; C5-Branched dibasic acid metabolism; One carbon pool by folate; Methane metabolism; Carbon fixation by Calvin cycle; Other carbon fixation pathways; Thiamine metabolism; Riboflavin metabolism; Vitamin B6 metabolism; Nicotinate and nicotinamide metabolism; Pantothenate and CoA biosynthesis; Biotin metabolism; Lipoic acid metabolism; Folate biosynthesis; Atrazine degradation; Porphyrin metabolism; Terpenoid backbone biosynthesis; Limonene degradation; Carotenoid biosynthesis; Pinene, camphor and geraniol degradation; Sesquiterpenoid and triterpenoid biosynthesis; Nitrogen metabolism; Sulfur metabolism; Caprolactam degradation; Degradation of flavonoids; Steroid degradation; Biosynthesis of various plant secondary metabolites; Biosynthesis of unsaturated fatty acids; Biosynthesis of vancomycin group antibiotics; Biosynthesis of type II polyketide backbone; Biosynthesis of type II polyketide products; Biosynthesis of enediyne antibiotics
